AGORA2 Staphylococcus epidermidis M23864W2grey: Naphthalene degradation
Organism: Staphylococcus epidermidis M23864W2grey
3 reactions and 1 gene.

reaction | equation | compartment | EC | gene rule | PMID
HSNOOX: salicylate,NADH:oxygen oxidoreductase | 4-Hydroxymethylsalicylate + 2 H+ + NADH + O2 → 4-Hydroxymethylcatechol + CO2 + H2O + NAD+ | cytosol | 1.14.13.1 | HMPREF0794_RS02135 | -
MCREAOOX: salicylate,NADH:oxygen oxidoreductase | 2 H+ + m-Cresotic acid + NADH + O2 → 4-Methylcatechol + CO2 + H2O + NAD+ | cytosol | 1.14.13.1 | HMPREF0794_RS02135 | -
SNOOX: salicylate,NADH:oxygen oxidoreductase | 3-Methylsalicylate + 2 H+ + NADH + O2 → 3-Methylcatechol + CO2 + H2O + NAD+ | cytosol | 1.14.13.1 | HMPREF0794_RS02135 | -